Carbohydrate Metabolism in an organism or community that the file does not name
Subsystem of SRR9220127.asm1 (Gibbons-Lab/2021_microbiome_course_data), a genome-scale metabolic model of an organism or community that the file does not name. It holds 12 reactions and 10 genes.
The model file names no subsystems; reactions are grouped by the subsystem or pathway that their identifiers have in BiGG, VMH, KEGG or MetaCyc, so a group may be only a fragment of its pathway.

1. 6-phospho-beta-galactosidase
   H2O + Lactose-6-phosphate <-> D-Galactose 6-phosphate + Beta-D-Glucose  (cytosol)
   Genes: k141_682_57

2. ATP D-glucose 6-phosphotransferase
   ATP + Beta-D-Glucose -> ADP + Beta D glucose 6 phosphate + H+  (cytosol)
   Genes: k141_786_17

3. Alpha-D-Glucose 1-epimerase
   D-Glucose <-> Beta-D-Glucose  (cytosol)
   Genes: k141_383_18

4. Arbutin 6-phosphate glucohydrolase
   Arbutin 6-phosphate + H2O -> Beta D glucose 6 phosphate + Hydroquinone  (cytosol)
   Genes: k141_337_65

5. Acetate CoA ligase AMP-forming
   Acetate + ATP -> Acetyl adenylate + Diphosphate  (cytosol)
   Genes: k141_507_5

6. Acetyl adenylate CoA ligase AMP-forming
   Acetyl adenylate + CoA <-> Acetyl-CoA + AMP  (cytosol)
   Genes: k141_507_5

7. Aldose 1-epimerase, EC 5.1.3.3
   Alpha D-glucose <-> D-Glucose  (cytosol)
   Genes: k141_695_39
   MetaNetX MNXR137960

8. Hexokinase (D-glucose:ATP)
   ATP + D-Glucose -> ADP + D-Glucose 6-phosphate + H+  (cytosol)
   Genes: k141_786_17

9. Hexokinase (D-fructose:ATP)
   ATP + D-Fructose -> ADP + D-Fructose 6-phosphate + H+  (cytosol)
   Genes: k141_691_117

10. NAD synthase (nh3)
   ATP + Deamino-NAD+ + Ammonium -> AMP + NAD+ + Diphosphate + H+  (cytosol)
   Genes: k141_654_158

11. Ribokinase reversible
   ATP + D-Ribose -> ADP + Alpha-D-Ribose 5-phosphate + H+  (cytosol)
   Genes: k141_388_91

12. Tagatose-6-phosphate kinase
   ATP + D-Tagatose 6-phosphate -> ADP + D-Tagatose 1,6-biphosphate + H+  (cytosol)
   Genes: k141_691_119

Genes: k141_682_57, k141_507_5, k141_337_65, k141_786_17, k141_383_18, k141_695_39, k141_691_117, k141_654_158, k141_388_91, k141_691_119